Cardiolipin Biosynthesis CL(10:0/i-14:0/i-16:0/21:0) (SMP0181293, PW182985)

Organism: Homo sapiens
Category: Metabolite Pathway / Metabolic

Summary:
Cardiolipin (CL) is an important component of the inner mitochondrial membrane where it constitutes about 20% of the total lipid composition. It is essential for the optimal function of numerous enzymes that are involved in mitochondrial energy metabolism (Wikipedia). Cardiolipin biosynthesis occurs mainly in the mitochondria, but there also exists an alternative synthesis route for CDP-diacylglycerol that takes place in the endoplasmic reticulum. This second route may supplement this pathway. All membrane-localized enzymes are coloured dark green in the image. First, dihydroxyacetone phosphate (or glycerone phosphate) from glycolysis is used by the cytosolic enzyme glycerol-3-phosphate dehydrogenase [NAD(+)] to synthesize sn-glycerol 3-phosphate. Second, the mitochondrial outer membrane enzyme glycerol-3-phosphate acyltransferase esterifies an acyl-group to the sn-1 position of sn-glycerol 3-phosphate to form 1-acyl-sn-glycerol 3-phosphate (lysophosphatidic acid or LPA). Third, the enzyme 1-acyl-sn-glycerol-3-phosphate acyltransferase converts LPA into phosphatidic acid (PA or 1,2-diacyl-sn-glycerol 3-phosphate) by esterifying an acyl-group to the sn-2 position of the glycerol backbone. PA is then transferred to the inner mitochondrial membrane to continue cardiolipin synthesis. Fourth, magnesium-dependent phosphatidate cytidylyltransferase catalyzes the conversion of PA into CDP-diacylglycerol. Fifth, CDP-diacylglycerol--glycerol-3-phosphate 3-phosphatidyltransferase synthesizes phosphatidylglycerophosphate (PGP). Sixth, phosphatidylglycerophosphatase and protein-tyrosine phosphatase dephosphorylates PGP to form phosphatidylglycerol (PG). Last, cardiolipin synthase catalyzes the synthesis of cardiolipin by transferring a phosphatidyl group from a second CDP-diacylglycerol to PG. It requires a divalent metal cation cofactor.

References:
PMID 16678169, PMID 21173190, PMID 22409430, PMID 18238778, PMID 24549054, PMID 7772607, PMID 14702039, PMID 17974005